Path2Models BMID000000142523: Synthesis and degradation of ketone bodies
Organism: Helicobacter pylori (strain F32)
2 reactions and 3 genes.
The model assigns no subsystems; reactions are grouped by the KEGG pathway of their KEGG reaction, so a group may be only a fragment of its pathway. Arrows are two-way because the pipeline did not curate directions.

1. succinyl-CoA:acetoacetate CoA-transferase (MNXR3946_i), EC 2.8.3.5
   acetoacetate + succinyl-CoA(5-) <=> acetoacetyl-CoA(4-) + succinate(2-)  (intracellular)
   Genes: HPF32_0632 or HPF32_0633

2. Acetyl-CoA:acetyl-CoA C-acetyltransferase (MNXR341_i), EC 2.3.1.16, 2.3.1.9
   CoA + acetoacetyl-CoA(4-) <=> 2 acetyl-CoA(4-)  (intracellular)
   Genes: HPF32_0634

Genes: HPF32_0634, HPF32_0632, HPF32_0633